D-Alanine metabolism in Ligilactobacillus salivarius
Subsystem of Lactobacillus salivarius strain CICC 23174 (Tjmoutinho/Lactobacillus), a genome-scale metabolic model of Ligilactobacillus salivarius. It holds 3 reactions and 3 genes.
The model file names no subsystems; reactions are grouped by the subsystem or pathway that their identifiers have in BiGG, VMH, KEGG or MetaCyc, so a group may be only a fragment of its pathway.

reaction | equation | compartment | EC | gene rule | PMID
alanine racemase | L-Alanine ⇌ D-Alanine | cytosol | 5.1.1.1 | 1624__SBML_DOT'SBML_DOT__peg_._137 or 1624__SBML_DOT'SBML_DOT__peg_._421 | -
D-Alanine:2-oxoglutarate aminotransferase | 2-Oxoglutarate + D-Alanine ⇌ Pyruvate + D-Glutamate | cytosol | 2.6.1.21 | 1624__SBML_DOT'SBML_DOT__peg_._507 | -
D-AlanineD-Alanine ligase (ADP-forming) | ATP + 2 D-Alanine → ADP + Phosphate + H+ + Ala-Ala | cytosol | 6.3.2.4 | - | -

Genes: 1624__SBML_DOT'SBML_DOT__peg_._507, 1624__SBML_DOT'SBML_DOT__peg_._137, 1624__SBML_DOT'SBML_DOT__peg_._421